Prevotella copri CB7, DSM 18205 (cgj-tang/MAMBO_MCMC_run): Reactions with no subsystem
Organism: Segatella copri DSM 18205
13 reactions and 25 genes.

1. O-Acetyl-L-homoserine acetate-lyase, EC 2.5.1.49
   O-Acetyl-L-homoserine + Reduced thioredoxin + thiosulfate(2-) <=> acetate + H+ + L-homocysteine + Sulfite + Oxidized thioredoxin  (cytosol)
   Genes: 537011.5.peg.1147 [g87] or 537011.5.peg.1410 [g88] or 537011.5.peg.249 [g89] or 537011.5.peg.3388 [g90] or 537011.5.peg.3744 [g91] or 537011.5.peg.5387 [g92]

2. 4-carboxymuconolactone decarboxylase, EC 4.1.1.44
   2-Carboxy-2,5-dihydro-5-oxofuran-2-acetate + H+ => 5-Oxo-4,5-dihydrofuran-2-acetate + CO2  (cytosol)
   Genes: 0000000.0.peg.2120 [g231] or 0000000.0.peg.2917 [g232]

3. exchange reaction for Pyridoxamine
   Pyridoxamine <=>  (extracellular)
   Genes: 537011.5.peg.2600 [g362] or 537011.5.peg.5325 [g363]

4. exchange reaction for Pyridoxal
   Pyridoxal <=>  (extracellular)
   Genes: 537011.5.peg.2600 [g362] or 537011.5.peg.5325 [g363]

5. exchange reaction for Pyridoxine
   Pyridoxine <=>  (extracellular)
   Genes: 537011.5.peg.2600 [g362] or 537011.5.peg.5325 [g363]

6. 2-oxoglutarate synthase (rev), EC 1.2.7.3
   CO2 + Reduced ferredoxin + Succinyl-CoA <=> 2-Oxoglutarate + CoA + Oxidized ferredoxin + H+  (cytosol)
   Genes: (537011.5.peg.4466 [g685] and 537011.5.peg.4467 [g686] and 537011.5.peg.4468 [g687] and 537011.5.peg.4469 [g688]) or (537011.5.peg.685 [g689] and 537011.5.peg.686 [g690] and 537011.5.peg.687 [g691] and 537011.5.peg.688 [g692])

7. NADPH protein-disulfide oxidoreductase
   NADP+ + Protein dithiol <=> H+ + NADPH + Protein disulfide  (cytosol)
   Genes: 0000000.0.peg.2140 [g784] or 0000000.0.peg.3030 [g785]

8. RE3351C
   5-Hydroxyisourate + H2O <=> (R)-Allantoin + CO2  (cytosol)

9. ATP:(R)-glycerate 3-phosphotransferase Glycine, serine and threonine metabolism EC:2.7.1.31
   ATP + D-glycerate => 3-Phospho-D-glycerate + ADP + H+  (cytosol)
   Genes: 0000000.0.peg.2851 [g1163]

10. Isocitrate:NADP+ oxidoreductase (decarboxylating) Citrate cycle (TCA cycle) EC:1.1.1.42
   Isocitrate + NADP+ <=> oxalatosuccinate(3-) + H+ + NADPH  (cytosol)
   Genes: 0000000.0.peg.1876 [g1159] or 0000000.0.peg.4629 [g1160]

11. Oxalosuccinate:NADP+ oxidoreductase (decarboxylating) Citrate cycle (TCA cycle) EC:1.1.1.42
   oxalatosuccinate(3-) + H+ => 2-Oxoglutarate + CO2  (cytosol)
   Genes: 0000000.0.peg.1876 [g1159] or 0000000.0.peg.4629 [g1160]

12. Formamidopyrimidine nucleoside triphosphate 7,8-8,9-dihydrolase Folate biosynthesis EC:3.5.4.16
   Formamidopyrimidine nucleoside triphosphate + H2O => 2,5-Diaminopyrimidine nucleoside triphosphate + Formate + H+  (cytosol)
   Genes: 0000000.0.peg.362 [g479] or 0000000.0.peg.5095 [g480]

13. biomass0
   0.0078094 acyl carrier protein + 0.092476 Peptidoglycan polymer (n subunits) + 0.50006 L-alanine + 0.0078094 S-Adenosyl-L-methionine + 0.28827 L-argininium(1+) + 0.23468 L-asparagine + 0.23468 L-aspartate(1-) + 40.1701 ATP + 0.0078094 calcium(2+) + 0.0078094 Chloride + 0.0078094 CoA + 0.0078094 Co2+ + 0.12988 CTP + 0.0078094 Cu2+ + 0.08898 L-cysteine + 0.011747 dATP + 0.011747 dCTP + 0.011747 dGTP + DNA replication + 0.011747 dTTP + 0.0078094 FAD + 0.0078094 Fe2+ + 0.0078094 Fe3+ + 0.25601 L-glutamine + 0.25601 L-glutamate(1-) + 0.5958 Glycine + 0.2091 GTP + 34.7965 H2O + 0.092623 L-histidine + 0.28255 L-isoleucine + 0.0078094 potassium + 0.43866 L-leucine + 0.33355 L-lysinium(1+) + 0.14934 L-methionine + 0.0078094 magnesium + 0.0078094 Mn2+ + 0.0078094 NAD+ + 0.0078094 NADP+ + 0.18056 L-phenylalanine + 0.21543 L-proline + Protein biosynthesis + 0.0078094 Pyridoxal 5'-phosphate + 0.0078094 Riboflavin + RNA transcription + 0.2097 L-serine + 0.0078094 sulfate + 0.24665 L-threonine + 0.055157 L-tryptophan + 0.13425 L-tyrosine + 0.092476 Undecaprenyl diphosphate + 0.14027 UTP + 0.4116 L-valine + 0.0078094 Zinc => 0.092476 Peptidoglycan polymer (n-1 subunits) + 40 ADP + 0.0078094 apoprotein + Produced biomass + 40 H+ + 39.9922 phosphate + 0.6024 Diphosphate  (cytosol)

Genes: 537011.5.peg.1147, 537011.5.peg.1410, 537011.5.peg.249, 537011.5.peg.3388, 537011.5.peg.3744, 537011.5.peg.5387, 0000000.0.peg.2120, 0000000.0.peg.2917, 537011.5.peg.2600, 537011.5.peg.5325, 537011.5.peg.4466, 537011.5.peg.4467, 537011.5.peg.4468, 537011.5.peg.4469, 537011.5.peg.685, 537011.5.peg.686, 537011.5.peg.687, 537011.5.peg.688, 0000000.0.peg.2140, 0000000.0.peg.3030, 0000000.0.peg.1876, 0000000.0.peg.4629, 0000000.0.peg.2851, 0000000.0.peg.362, 0000000.0.peg.5095